One subsystem of reduced_model_S4 (LewisLabUCSD/iCHO3K), a genome-scale metabolic model of an organism or community that the file does not name: 38 reactions and 34 genes.

- atp c10h12n5o13p3 [cytosol] + amp c10h12n5o7p [peroxisome] <=> amp c10h12n5o7p [cytosol] + atp c10h12n5o13p3 [peroxisome]. ATP/AMP transport, peroxisomal, encoded by Slc25a17.
- h2o + amp c10h12n5o7p => phosphate + adenosine in the mitochondrion. Adenosine 5-monophosphate phosphohydrolase (mitochondrial) (EC 3.1.3.5), encoded by Nt5c2 or Nt5c1a or Nt5c3a or Nt5c or Nt5e or Nt5c1b or Nt5m.
- h2o + 2',3'-Cyclic AMP => H+ + 3'-amp(2-) in the lysosome. 2',3'-Cyclic AMP 3'-nucleotidohydrolase (lysosomal), encoded by Cnp.
- h2o + 3'-amp(2-) => phosphate + adenosine in the lysosome. 3'-nucleotidase (AMP), lysosome (EC 3.1.3.6), encoded by Acp2 or Acp3 or Acp6 or Acp5 or Acp4.
- H+ + h2o + adenosine => ammonium + inosine in the cytosol. Adenosine deaminase (EC 3.5.4.4), encoded by Ada.
- phosphate + inosine <=> alpha-d-ribose 1-phosphate + hypoxanthine in the cytosol. purine-nucleoside phosphorylase (Inosine) (EC 2.4.2.1, 2.4.2.15), encoded by Pnp.
- phosphate + deoxyinosine <=> 2-deoxy-d-ribose 1-phosphate + hypoxanthine in the cytosol. purine-nucleoside phosphorylase (Deoxyinosine) (EC 2.4.2.1, 2.4.2.4), encoded by Pnp.
- phosphate + deoxyadenosine <=> adenine + 2-deoxy-d-ribose 1-phosphate in the cytosol. purine-nucleoside phosphorylase (Deoxyadenosine) (EC 2.4.2.1), encoded by Pnp.
- phosphate + deoxyguanosine <=> 2-deoxy-d-ribose 1-phosphate + guanine in the cytosol. purine-nucleoside phosphorylase (Deoxyguanosine) (EC 2.4.2.1, 2.4.2.4), encoded by Pnp.
- phosphate + guanosine <=> alpha-d-ribose 1-phosphate + guanine in the cytosol. purine-nucleoside phosphorylase (Guanosine) (EC 2.4.2.1, 2.4.2.15), encoded by Pnp.
- h2o + o2 + hypoxanthine => hydrogen peroxide + xanthine in the cytosol. xanthine oxidase (hypoxanthine) (EC 1.17.3.2), encoded by Xdh.
- h2o + NAD+ + xanthine => H+ + NADH + urate c5h4n4o3 in the cytosol. xanthine dehydrogenase (EC 1.17.1.4), encoded by Xdh.
- hydrogen peroxide + urate c5h4n4o3 <=> urea ch4n2o + alloxan in the cytosol. RE2888, encoded by Tpo or Prdx6.
- h2o + o2 + xanthine => hydrogen peroxide + urate c5h4n4o3 in the cytosol. xanthine  oxidase (EC 1.17.3.2), encoded by Xdh.
- H+ + h2o + adenosine => ammonium + inosine in the extracellular space. Adenosine deaminase, extracellular (EC 3.5.4.4), encoded by Ada.
- h2o [endoplasmic reticulum] + formamide [cytosol] <=> ammonium [cytosol] + formate [cytosol]. GAUGE-R00524, encoded by LOC100768251.
- h2o + l-glutamine + 5-phospho-alpha-d-ribose 1-diphosphate => diphosphate + l-glutamate(1-) + 5-phospho-beta-d-ribosylamine in the cytosol. glutamine phosphoribosyldiphosphate amidotransferase (EC 2.4.2.14), encoded by Ppat.
- atp c10h12n5o13p3 + glycine + 5-phospho-beta-d-ribosylamine => H+ + phosphate + adp c10h12n5o10p2 + n1-(5-phospho-d-ribosyl)glycinamide in the cytosol. phosphoribosylglycinamide synthase (EC 6.3.4.13), encoded by Gart.
- 10-formyltetrahydrofolate + n1-(5-phospho-d-ribosyl)glycinamide => H+ + 5,6,7,8-tetrahydrofolate + n2-formyl-n1-(5-phospho-d-ribosyl)glycinamide in the cytosol. phosphoribosylglycinamide formyltransferase (EC 2.1.2.2), encoded by Gart.
- atp c10h12n5o13p3 + h2o + l-glutamine + n2-formyl-n1-(5-phospho-d-ribosyl)glycinamide => H+ + l-glutamate(1-) + phosphate + adp c10h12n5o10p2 + 2-(formamido)-n1-(5-phospho-d-ribosyl)acetamidine in the cytosol. phosphoribosylformylglycinamidine synthase (EC 6.3.5.3), encoded by Pfas.
- atp c10h12n5o13p3 + 2-(formamido)-n1-(5-phospho-d-ribosyl)acetamidine => 2 H+ + phosphate + adp c10h12n5o10p2 + 5-amino-1-(5-phospho-d-ribosyl)imidazole in the cytosol. 2-(Formamido)-N1-(5-phosphoribosyl)acetamidine cyclo-ligase (ADP-forming) Purine metabolism EC:6.3.3.1, encoded by Gart.
- co2 + 5-amino-1-(5-phospho-d-ribosyl)imidazole <=> H+ + 5-amino-1-(5-phospho-d-ribosyl)imidazole-4-carboxylate in the cytosol. phosphoribosylaminoimidazole carboxylase (EC 4.1.1.21), encoded by Paics.
- l-aspartate(1-) + atp c10h12n5o13p3 + 5-amino-1-(5-phospho-d-ribosyl)imidazole-4-carboxylate <=> H+ + phosphate + adp c10h12n5o10p2 + (s)-2-[5-amino-1-(5-phospho-d-ribosyl)imidazole-4-carboxamido]succinate in the cytosol. phosphoribosylaminoimidazolesuccinocarboxamide synthase, encoded by Paics.
- (s)-2-[5-amino-1-(5-phospho-d-ribosyl)imidazole-4-carboxamido]succinate => fumarate + 5-amino-1-(5-phospho-d-ribosyl)imidazole-4-carboxamide in the cytosol. adenylosuccinate lyase, encoded by Adsl.
- 5-amino-1-(5-phospho-d-ribosyl)imidazole-4-carboxamide + 10-formyltetrahydrofolate <=> 5,6,7,8-tetrahydrofolate + 5-formamido-1-(5-phospho-d-ribosyl)imidazole-4-carboxamide in the cytosol. phosphoribosylaminoimidazolecarboxamide formyltransferase (EC 2.1.2.3), encoded by Atic.
- 5-formamido-1-(5-phospho-d-ribosyl)imidazole-4-carboxamide => h2o + imp c10h11n4o8p in the cytosol. IMP cyclohydrolase (EC 2.1.2.3, 3.5.4.10), encoded by Atic.
- h2o + imp c10h11n4o8p => phosphate + inosine in the cytosol. 5'-nucleotidase (IMP) (EC 3.1.3.5, 3.1.3.99), encoded by Nt5c2 or Nt5c1b or Nt5c1a or Nt5c3a or Nt5e.
- ammonium + NADP+ + imp c10h11n4o8p <=> 2 H+ + NADPH + gmp c10h12n5o8p in the cytosol. NADH:Guanosine-5-Phosphate Oxidoreductase (Deaminating), encoded by Gmpr2 or Gmpr.
- h2o + damp(2-) => phosphate + 2-deoxyadenosine in the lysosome. 5'-nucleotidase (dAMP), lysosome (EC 3.1.3.5, 3.1.3.89), encoded by Acp2 or Acp3 or Acp6 or Acp5.
- h2o + amp c10h12n5o7p => phosphate + adenosine in the lysosome. 5'-nucleotidase (AMP), lysosome (EC 3.1.3.5), encoded by Acp2 or Acp3 or Acp6 or Acp5.
- h2o + DGMP => phosphate + deoxyguanosine in the lysosome. 5'-nucleotidase (dGMP), lysosomal (EC 3.1.3.5, 3.1.3.89), encoded by Acp2 or Acp3 or Acp6 or Acp5.
- h2o + gmp c10h12n5o8p => phosphate + guanosine in the lysosome. 5'-nucleotidase (GMP), lysosome (EC 3.1.3.5), encoded by Acp2 or Acp3 or Acp6 or Acp5.
- h2o + diphosphate => H+ + 2 phosphate in the peroxisome. Pyrophosphate phosphohydrolase EC:3.6.1.1, encoded by Ppa1 or Lhpp or LOC100756805.
- diphosphate + amp c10h12n5o7p <=> adenine + 5-phospho-alpha-d-ribose 1-diphosphate in the extracellular space. AMP:pyrophosphate phosphoribosyltransferase Purine metabolism EC:2.4.2.7 (EC 2.4.2.8), encoded by Hprt1 and Aprt.
- h2o + gtp c10h12n5o14p3 => H+ + diphosphate + gmp c10h12n5o8p in the cytosol. Guanosine 5-triphosphate pyrophosphohydrolase Purine metabolism EC:3.6.1.19, encoded by Itpa.
- h2o + o2 + hypoxanthine => hydrogen peroxide + xanthine in the peroxisome. xanthine oxidase (EC 1.17.3.2), encoded by Xdh.
- h2o + NAD+ + xanthine => H+ + NADH + urate c5h4n4o3 in the peroxisome. xanthine dehydrogenase, peroxisomal (EC 1.17.1.4), encoded by Xdh.
- h2o + o2 + xanthine => hydrogen peroxide + urate c5h4n4o3 in the peroxisome. xanthine oxidase,peroxisomal (EC 1.17.3.2), encoded by Xdh.

Subsystem: PURINE METABOLISM